# Pyrimidine metabolism - Aeromonas sp. 1805
KEGG pathway aerz00240
Organism: Aeromonas sp. 1805 (Prokaryotes > Bacteria > other Gammaproteobacteria > Aeromonas)
Genes are placed on KEGG's reference pathway by orthology. The organism may not use every step.
Class: Metabolism > Nucleotide metabolism

De novo pyrimidine biosynthesis, glutamine (+ PRPP) => UMP (module M00051, complete in this genome)
(1) L-Glutamine => Carbamoyl phosphate. 2 ATP + L-Glutamine + HCO3- + H2O <=> 2 ADP + Orthophosphate + L-Glutamate + Carbamoyl phosphate (R00575, EC 6.3.5.5). Catalysed by carbamoyl-phosphate synthase large subunit: carB (E5E96_21885); carbamoyl-phosphate synthase small subunit: carA (E5E96_21890).
(2) Carbamoyl phosphate => N-Carbamoyl-L-aspartate. Carbamoyl phosphate + L-Aspartate <=> Orthophosphate + N-Carbamoyl-L-aspartate (R01397, EC 2.1.3.2). Catalysed by aspartate carbamoyltransferase catalytic subunit: pyrB (E5E96_06245); aspartate carbamoyltransferase regulatory subunit: E5E96_06250.
(3) N-Carbamoyl-L-aspartate <=> (S)-Dihydroorotate. (S)-Dihydroorotate + H2O <=> N-Carbamoyl-L-aspartate (R01993, EC 3.5.2.3). Catalysed by dihydroorotase: E5E96_05315, E5E96_20720.
(4) (S)-Dihydroorotate <=> Orotate. (S)-Dihydroorotate + Quinone <=> Orotate + Hydroquinone (R01868, EC 1.3.5.2). Catalysed by dihydroorotate dehydrogenase: pyrD (E5E96_18495).
(5) Orotate + 5-Phospho-alpha-D-ribose 1-diphosphate <=> Orotidine 5'-phosphate. Orotidine 5'-phosphate + Diphosphate <=> Orotate + 5-Phospho-alpha-D-ribose 1-diphosphate (R01870, EC 2.4.2.10). Catalysed by orotate phosphoribosyltransferase: pyrE (E5E96_06875).
(6) Orotidine 5'-phosphate => UMP. Orotidine 5'-phosphate <=> UMP + CO2 (R00965, EC 4.1.1.23). Catalysed by orotidine-5'-phosphate decarboxylase: pyrF (E5E96_16700).

Pyrimidine deoxyribonucleotide biosynthesis, UDP => dTTP (module M00938, complete in this genome)
(1) UDP => dUDP. dUDP + Thioredoxin disulfide + H2O <=> Thioredoxin + UDP (R02018, EC 1.17.4.1). Catalysed by ribonucleoside-diphosphate reductase alpha chain: nrdA (E5E96_18265); ribonucleoside-diphosphate reductase beta chain: nrdB (E5E96_18260).
(2) dUDP <=> dUTP. ATP + dUDP <=> ADP + dUTP (R02331, EC 2.7.4.6). Catalysed by nucleoside-diphosphate kinase: E5E96_16405.
(3) dUTP => dUMP. dUTP + H2O <=> dUMP + Diphosphate (R02100, EC 3.6.1.23). Catalysed by dUTP diphosphatase: E5E96_08000.
(4) dUMP => dTMP. dUMP + 5,10-Methylenetetrahydrofolate <=> Dihydrofolate + dTMP (R02101, EC 2.1.1.45). Catalysed by thymidylate synthase: thyA (E5E96_10660).
(5) dTMP => dTDP. ATP + dTMP <=> ADP + dTDP (R02094, EC 2.7.4.9). Catalysed by dTMP kinase: E5E96_18725.
(6) dTDP <=> dTTP. ATP + dTDP <=> ADP + dTTP (R02093, EC 2.7.4.6). Catalysed by nucleoside-diphosphate kinase: E5E96_16405.

Pyrimidine ribonucleotide biosynthesis, UMP => UDP/UTP,CDP/CTP (module M00052, complete in this genome)
(1) UMP <=> UDP. ATP + UMP <=> ADP + UDP (R00158, EC 2.7.4.22). Catalysed by uridylate kinase: pyrH (E5E96_13420).
(2) UDP <=> UTP. ATP + UDP <=> ADP + UTP (R00156, EC 2.7.4.6). Catalysed by nucleoside-diphosphate kinase: E5E96_16405.
(3) UTP => CTP. ATP + UTP + Ammonia <=> ADP + Orthophosphate + CTP (R00571, EC 6.3.4.2). Catalysed by CTP synthase: pyrG (E5E96_11450). Alternatively: ATP + UTP + L-Glutamine + H2O <=> ADP + Orthophosphate + CTP + L-Glutamate (R00573, EC 6.3.4.2). Catalysed by CTP synthase: pyrG.
(4) CTP <=> CDP. ATP + CDP <=> ADP + CTP (R00570, EC 2.7.4.6). Catalysed by nucleoside-diphosphate kinase: E5E96_16405.

Deoxyribonucleotide biosynthesis, ADP/GDP/CDP/UDP => dATP/dGTP/dCTP/dUTP (module M00053, complete in this genome)
(1) ADP => dADP. dADP + Thioredoxin disulfide + H2O <=> Thioredoxin + ADP (R02017, EC 1.17.4.1). Catalysed by ribonucleoside-diphosphate reductase alpha chain: nrdA; ribonucleoside-diphosphate reductase beta chain: nrdB.
(2) dADP => dATP. ATP + dADP <=> ADP + dATP (R01137, EC 2.7.4.6). Catalysed by nucleoside-diphosphate kinase: E5E96_16405.
(3) New starting compound: GDP => dGDP. dGDP + Thioredoxin disulfide + H2O <=> GDP + Thioredoxin (R02019, EC 1.17.4.1). Catalysed by ribonucleoside-diphosphate reductase alpha chain: nrdA; ribonucleoside-diphosphate reductase beta chain: nrdB.
(4) dGDP => dGTP. ATP + dGDP <=> ADP + dGTP (R01857, EC 2.7.4.6). Catalysed by nucleoside-diphosphate kinase: E5E96_16405.
(5) New starting compound: CDP => dCDP. dCDP + Thioredoxin disulfide + H2O <=> Thioredoxin + CDP (R02024, EC 1.17.4.1). Catalysed by ribonucleoside-diphosphate reductase alpha chain: nrdA; ribonucleoside-diphosphate reductase beta chain: nrdB.
(6) dCDP <=> dCTP. ATP + dCDP <=> ADP + dCTP (R02326, EC 2.7.4.6). Catalysed by nucleoside-diphosphate kinase: E5E96_16405.
(7) New starting compound: UDP => dUDP. Reaction R02018 (nrdA, nrdB), as in step 1 of module M00938.
(8) dUDP <=> dUTP. Reaction R02331 (E5E96_16405), as in step 2 of module M00938.

Further reactions
- 5,6-Dihydrouracil <=> 3-Ureidopropionate. 5,6-Dihydrouracil + H2O <=> 3-Ureidopropionate (R02269, EC 3.5.2.2). Catalysed by dihydropyrimidinase: hydA (E5E96_19175).
- (R)-5,6-Dihydrothymine <=> (R)-3-Ureidoisobutyrate. (R)-5,6-Dihydrothymine + H2O <=> (R)-3-Ureidoisobutyrate (R03055, EC 3.5.2.2). Catalysed by dihydropyrimidinase: hydA.
- 3-Oxopropanoate => 3-Hydroxypropanoate. 3-Hydroxypropanoate + NADP+ <=> 3-Oxopropanoate + NADPH + H+ (R09289, EC 1.1.1.-). Catalysed by 3-hydroxy acid dehydrogenase / malonic semialdehyde reductase: E5E96_09765.
- Uracil => UMP. UMP + Diphosphate <=> Uracil + 5-Phospho-alpha-D-ribose 1-diphosphate (R00966, EC 2.4.2.9). Catalysed by uracil phosphoribosyltransferase: E5E96_15390.
- UMP => Uridine. UMP + H2O <=> Uridine + Orthophosphate (R00963, EC 3.1.3.5, 3.1.3.-). Catalysed by 5'-nucleotidase: E5E96_01270, E5E96_17275; 5'-nucleotidase: E5E96_21205; 5'/3'-nucleotidase: surE (E5E96_11480); pyrimidine 5'-nucleotidase: E5E96_17995; 5'-nucleotidase / UDP-sugar diphosphatase: E5E96_12410.
- Uridine => UMP. ATP + Uridine <=> ADP + UMP (R00964, EC 2.7.1.48). Catalysed by uridine kinase: E5E96_18830.
- Uracil <=> Pseudouridine 5'-phosphate. Uracil + D-Ribose 5-phosphate <=> Pseudouridine 5'-phosphate + H2O (R01055, EC 4.2.1.70). Catalysed by pseudouridylate synthase: E5E96_02540.
- UMP => Uracil. UMP + H2O <=> Uracil + D-Ribose 5-phosphate (R12955, EC 3.2.2.10). Catalysed by pyrimidine/purine-5'-nucleotide nucleosidase: E5E96_13310.
- Uridine => UMP. UTP + Uridine <=> UDP + UMP (R00967). Catalysed by uridine kinase: E5E96_18830.
- Uridine => UMP. GTP + Uridine <=> GDP + UMP (R00968, EC 2.7.1.48). Catalysed by uridine kinase: E5E96_18830.
- Uridine => UMP. ITP + Uridine <=> IDP + UMP (R00970). Catalysed by uridine kinase: E5E96_18830.
- Uridine => Uracil. Uridine + H2O <=> Uracil + D-Ribose (R01080, EC 3.2.2.3, 3.2.2.8). Catalysed by pyrimidine-specific ribonucleoside hydrolase: rihA (E5E96_14795).
- Uridine <=> Uracil. Uridine + Orthophosphate <=> Uracil + alpha-D-Ribose 1-phosphate (R01876, EC 2.4.2.2, 2.4.2.3). Catalysed by uridine phosphorylase: E5E96_01335, E5E96_14785; purine/pyrimidine-nucleoside phosphorylase: E5E96_19295.
- Uridine => UMP. dGTP + Uridine <=> dGDP + UMP (R01880). Catalysed by uridine kinase: E5E96_18830.
- Uridine => UMP. dTTP + Uridine <=> dTDP + UMP (R02097). Catalysed by uridine kinase: E5E96_18830.
- Uridine => UMP. dCTP + Uridine <=> dCDP + UMP (R02327). Catalysed by uridine kinase: E5E96_18830.
- Uridine => UMP. dUTP + Uridine <=> dUDP + UMP (R02332). Catalysed by uridine kinase: E5E96_18830.
- dUMP => dUDP. ATP + dUMP <=> ADP + dUDP (R02098, EC 2.7.4.9). Catalysed by dTMP kinase: E5E96_18725.
- dUMP => Deoxyuridine. dUMP + H2O <=> Deoxyuridine + Orthophosphate (R02102, EC 3.1.3.5, 3.1.3.89, 3.1.3.-). Catalysed by 5'-nucleotidase: E5E96_01270, E5E96_17275; 5'-nucleotidase: E5E96_21205; 5'/3'-nucleotidase: surE; 5'-deoxynucleotidase: E5E96_19835; pyrimidine 5'-nucleotidase: E5E96_17995; 5'-nucleotidase / UDP-sugar diphosphatase: E5E96_12410.
- Deoxyuridine => dUMP. ATP + Deoxyuridine <=> ADP + dUMP (R02099, EC 2.7.1.21). Catalysed by thymidine kinase: E5E96_16745.
- Deoxyuridine <=> Uracil. Deoxyuridine + Orthophosphate <=> Uracil + 2-Deoxy-D-ribose 1-phosphate (R02484, EC 2.4.2.3, 2.4.2.4). Catalysed by uridine phosphorylase: E5E96_01335, E5E96_14785; thymidine phosphorylase: deoA (E5E96_03945).
- dTMP => Thymidine. dTMP + H2O <=> Thymidine + Orthophosphate (R01569, EC 3.1.3.5, 3.1.3.89, 3.1.3.-). Catalysed by 5'-nucleotidase: E5E96_01270, E5E96_17275; 5'-nucleotidase: E5E96_21205; 5'/3'-nucleotidase: surE; 5'-deoxynucleotidase: E5E96_19835; pyrimidine 5'-nucleotidase: E5E96_17995; 5'-nucleotidase / UDP-sugar diphosphatase: E5E96_12410.
- Thymidine => dTMP. ATP + Thymidine <=> ADP + dTMP (R01567, EC 2.7.1.21). Catalysed by thymidine kinase: E5E96_16745.
- dTMP => Thymine. dTMP + H2O <=> Thymine + 2-Deoxy-D-ribose 1-phosphate (R12956, EC 3.2.2.10). Catalysed by pyrimidine/purine-5'-nucleotide nucleosidase: E5E96_13310.
- Thymidine <=> Thymine + 2-Deoxy-D-ribose 1-phosphate. Thymidine + Orthophosphate <=> Thymine + 2-Deoxy-D-ribose 1-phosphate (R01570, EC 2.4.2.2, 2.4.2.4). Catalysed by thymidine phosphorylase: deoA; purine/pyrimidine-nucleoside phosphorylase: E5E96_19295.
- dTTP => dTMP. dTTP + H2O <=> dTMP + Diphosphate (R11323, EC 3.6.1.9, 3.6.1.-). Catalysed by nucleoside triphosphate diphosphatase: mazG (E5E96_11445); nucleoside triphosphate pyrophosphatase: E5E96_09255.
- UTP => UMP. UTP + H2O <=> UMP + Diphosphate (R00662, EC 3.6.1.9, 3.6.1.-). Catalysed by nucleoside triphosphate diphosphatase: mazG; nucleoside triphosphate pyrophosphatase: E5E96_09255; UTP pyrophosphatase: E5E96_17265.
- UTP => dUTP. UTP + Formate <=> dUTP + CO2 + H2O (R11635, EC 1.1.98.6). Catalysed by ribonucleoside-triphosphate reductase (formate): nrdD (E5E96_13700).
- CTP => CMP. CTP + H2O <=> CMP + Diphosphate (R00515, EC 3.6.1.9, 3.6.1.-). Catalysed by nucleoside triphosphate diphosphatase: mazG; nucleoside triphosphate pyrophosphatase: E5E96_09255.
- CMP => Cytosine. CMP + H2O <=> Cytosine + D-Ribose 5-phosphate (R00510, EC 3.2.2.10). Catalysed by pyrimidine/purine-5'-nucleotide nucleosidase: E5E96_13310.
- Cytosine => Uracil. Cytosine + H2O <=> Uracil + Ammonia (R00974, EC 3.5.4.1). Catalysed by cytosine/creatinine deaminase: E5E96_07600.
- Cytosine <=> Cytidine. Cytidine + Orthophosphate <=> Cytosine + alpha-D-Ribose 1-phosphate (R02296, EC 2.4.2.2). Catalysed by purine/pyrimidine-nucleoside phosphorylase: E5E96_19295.
- Cytidine => CMP. ATP + Cytidine <=> ADP + CMP (R00513, EC 2.7.1.48). Catalysed by uridine kinase: E5E96_18830.
- CMP => Cytidine. CMP + H2O <=> Cytidine + Orthophosphate (R00511, EC 3.1.3.5, 3.1.3.-). Catalysed by 5'-nucleotidase: E5E96_01270, E5E96_17275; 5'-nucleotidase: E5E96_21205; 5'/3'-nucleotidase: surE; pyrimidine 5'-nucleotidase: E5E96_17995; 5'-nucleotidase / UDP-sugar diphosphatase: E5E96_12410.
- Cytidine => CMP. UTP + Cytidine <=> UDP + CMP (R00516). Catalysed by uridine kinase: E5E96_18830.
- CMP <=> CDP. ATP + CMP <=> ADP + CDP (R00512, EC 2.7.4.25). Catalysed by CMP/dCMP kinase: E5E96_16675.
- dCMP => Deoxycytidine. dCMP + H2O <=> Deoxycytidine + Orthophosphate (R01664, EC 3.1.3.5, 3.1.3.89, 3.1.3.-). Catalysed by 5'-nucleotidase: E5E96_01270, E5E96_17275; 5'-nucleotidase: E5E96_21205; 5'/3'-nucleotidase: surE; 5'-deoxynucleotidase: E5E96_19835; pyrimidine 5'-nucleotidase: E5E96_17995; 5'-nucleotidase / UDP-sugar diphosphatase: E5E96_12410.
- dCMP <=> dCDP. ATP + dCMP <=> ADP + dCDP (R01665, EC 2.7.4.25). Catalysed by CMP/dCMP kinase: E5E96_16675.
- 2'-Deoxy-5-hydroxymethylcytidine-5'-diphosphate => 2'-Deoxy-5-hydroxymethylcytidine-5'-triphosphate. 2'-Deoxy-5-hydroxymethylcytidine-5'-diphosphate + ATP <=> 2'-Deoxy-5-hydroxymethylcytidine-5'-triphosphate + ADP (R00139, EC 2.7.4.6). Catalysed by nucleoside-diphosphate kinase: E5E96_16405.
- Deoxycytidine => Deoxyuridine. Deoxycytidine + H2O <=> Deoxyuridine + Ammonia (R02485, EC 3.5.4.5). Catalysed by cytidine deaminase: cdd (E5E96_17170).
- dCTP => dUTP. dCTP + H2O <=> dUTP + Ammonia (R02325, EC 3.5.4.13). Catalysed by dCTP deaminase: E5E96_18825.
- Cytidine => CMP. GTP + Cytidine <=> GDP + CMP (R00517, EC 2.7.1.48). Catalysed by uridine kinase: E5E96_18830.
- Cytidine => CMP. dATP + Cytidine <=> dADP + CMP (R01548). Catalysed by uridine kinase: E5E96_18830.
- Cytidine => Uridine. Cytidine + H2O <=> Uridine + Ammonia (R01878, EC 3.5.4.5). Catalysed by cytidine deaminase: cdd.
- Cytidine => CMP. dGTP + Cytidine <=> dGDP + CMP (R02091). Catalysed by uridine kinase: E5E96_18830.
- Cytidine => Cytosine. Cytidine + H2O <=> Cytosine + D-Ribose (R02137, EC 3.2.2.8). Catalysed by pyrimidine-specific ribonucleoside hydrolase: rihA.
- Cytidine => CMP. dCTP + Cytidine <=> dCDP + CMP (R02371). Catalysed by uridine kinase: E5E96_18830.
- Cytidine => CMP. dUTP + Cytidine <=> dUDP + CMP (R02372). Catalysed by uridine kinase: E5E96_18830.
- CTP => dCTP. CTP + Formate <=> dCTP + CO2 + H2O (R11636, EC 1.1.98.6). Catalysed by ribonucleoside-triphosphate reductase (formate): nrdD.
- 5-Methylcytosine => Thymine. 5-Methylcytosine + H2O <=> Thymine + Ammonia (R01411, EC 3.5.4.1). Catalysed by cytosine/creatinine deaminase: E5E96_07600.
- 2',3'-Cyclic UMP => 3'-UMP. 2',3'-Cyclic UMP + H2O <=> 3'-UMP (R03538, EC 3.1.4.16). Catalysed by 2',3'-cyclic-nucleotide 2'-phosphodiesterase / 3'-nucleotidase: E5E96_10055.
- 3'-UMP => Uridine. 3'-UMP + H2O <=> Uridine + Orthophosphate (R01877, EC 3.1.3.6). Catalysed by 2',3'-cyclic-nucleotide 2'-phosphodiesterase / 3'-nucleotidase: E5E96_10055; 5'/3'-nucleotidase: surE.
- 2',3'-Cyclic CMP => 3'-CMP. 2',3'-Cyclic CMP + H2O <=> 3'-CMP (R03929, EC 3.1.4.16). Catalysed by 2',3'-cyclic-nucleotide 2'-phosphodiesterase / 3'-nucleotidase: E5E96_10055.
- 3'-CMP => Cytidine. 3'-CMP + H2O <=> Cytidine + Orthophosphate (R02370, EC 3.1.3.6). Catalysed by 2',3'-cyclic-nucleotide 2'-phosphodiesterase / 3'-nucleotidase: E5E96_10055; 5'/3'-nucleotidase: surE.

Modules complete in this genome
- De novo pyrimidine biosynthesis, glutamine (+ PRPP) => UMP (M00051)
- Pyrimidine ribonucleotide biosynthesis, UMP => UDP/UTP,CDP/CTP (M00052)
- Deoxyribonucleotide biosynthesis, ADP/GDP/CDP/UDP => dATP/dGTP/dCTP/dUTP (M00053)
- Pyrimidine deoxyribonucleotide biosynthesis, UDP => dTTP (M00938)
